One subsystem of Lactobacillus crispatus 214-1 (Tjmoutinho/Lactobacillus), a genome-scale metabolic model of Lactobacillus crispatus: 8 reactions and 12 genes.
The model file names no subsystems; reactions are grouped by the subsystem or pathway that their identifiers have in BiGG, VMH, KEGG or MetaCyc, so a group may be only a fragment of its pathway.

1. L-ribulose-5-phosphate 4-epimerase, EC 5.1.3.4
   L-ribulose-5-phosphate <=> D-Xylulose5-phosphate  (cytosol)
   Genes: 679188_._3_._peg_._130 or 679188_._3_._peg_._239

2. D-xylose aldose-ketose-isomerase, EC 5.3.1.5
   Xylose <=> D-Lyxulose  (cytosol)
   Genes: 679188_._3_._peg_._1546

3. UTP:alpha-D-glucose-1-phosphate uridylyltransferase, EC 2.7.7.9
   UTP + Glucose-1-phosphate <=> PPi + UDP-glucose  (cytosol)
   Genes: 679188_._3_._peg_._119

4. rxn05122, EC 3.2.1.67
   H2O + Digalacturonate <=> 2 D-Galacturonate  (cytosol)
   Genes: 679188_._3_._peg_._454

5. L-ribulose-5-phosphate 3-epimerase, EC 5.-.-.-, 5.1.3.1, 5.1.3.22
   L-ribulose-5-phosphate <=> L-Xylulose 5-phosphate  (cytosol)
   Genes: 679188_._3_._peg_._41

6. L-Arabitol:NADP+ 1-oxidoreductase, EC 1.1.1.21
   NADP + L-Lyxitol <=> NADPH + H+ + L-Arabinose  (cytosol)
   Genes: 679188_._3_._peg_._1641 or 679188_._3_._peg_._369

7. L-Arabinose aldose-ketose-isomerase, EC 5.3.1.4
   L-Arabinose <=> L-Ribulose  (cytosol)
   Genes: 679188_._3_._peg_._1540 or 679188_._3_._peg_._39

8. L-xylulose 1-phosphate glycolaldehyde-lyase (glycerone-phosphate-forming), EC 4.1.2.19
   L-Xylulose 1-phosphate <=> Glycerone-phosphate + Glycolaldehyde  (cytosol)
   Genes: 679188_._3_._peg_._1218 or 679188_._3_._peg_._237

Subsystem: Pentose and glucuronate interconversions